SRR9206189.asm1 (Gibbons-Lab/2021_microbiome_course_data): Amino acid metabolism: Valine, Leucine and Isoleucine biosynthesis
Organism: an organism or community that the file does not name
3 reactions and 3 genes.
The model file names no subsystems; reactions are grouped by the subsystem or pathway that their identifiers have in BiGG, VMH, KEGG or MetaCyc, so a group may be only a fragment of its pathway.

1. Acetolactate synthase (step 2) (ACLSb)
   2-(alpha-Hydroxyethyl)thiamine diphosphate + Pyruvate => (S)-2-Acetolactate + Thiamine diphosphate  (cytosol)
   Genes: k141_32_30 or k141_99_243

2. Ketol-acid reductoisomerase (KARI_1)
   (S)-2-Aceto-2-hydroxybutanoate => (R)-3-Hydroxy-3-methyl-2-oxopentanoate  (cytosol)
   Genes: k141_99_240

3. Ketol-acid reductoisomerase, (R)-2,3-Dihydroxy-3-methylpentanoate forming (KARI_23dhmp_1)
   (R)-3-Hydroxy-3-methyl-2-oxopentanoate + H+ + NADPH => (R)-2,3-Dihydroxy-3-methylpentanoate + NADP+  (cytosol)
   Genes: k141_99_240